A KEGG organism pathway
Organism: Escherichia coli O152:H28 SE11 (commensal) (Prokaryotes > Bacteria > Enterobacteria > Escherichia)
Genes are placed on KEGG's reference pathway by orthology. The organism may not use every step.

## Genes
* ECSE_2981: DNA mismatch repair protein MutS [K03555]
* ECSE_4467: DNA mismatch repair protein [K03572]
* ECSE_3088: DNA mismatch repair protein [K03573]
* ECSE_4100: DNA helicase II [K03657; EC 5.6.2.4]
* ECSE_2284: exonuclease I [K01141; EC 3.1.11.1]
* ECSE_2795: exonuclease VII large subunit [K03601; EC 3.1.11.6]
* ECSE_0444: exonuclease VII small subunit [K03602; EC 3.1.11.6]
* ECSE_2019: DNA exonuclease X [K10857; EC 3.1.11.-]
* ECSE_3155: ssDNA exonuclease [K07462; EC 3.1.-.-]
* ECSE_4353: single-strand DNA-binding protein [K03111]
* ECSE_P2-0041: single-stranded DNA binding protein [K03111]
* ECSE_P1-0056: single-stranded DNA binding protein Ssb [K03111]
* ECSE_0183: DNA polymerase III alpha subunit [K02337; EC 2.7.7.7]
* ECSE_3987: DNA polymerase III beta subunit [K02338; EC 2.7.7.7]
* ECSE_0495: DNA polymerase III tau and gamma subunits [K02343; EC 2.7.7.7]
* ECSE_0709: DNA polymerase III delta subunit [K02340; EC 2.7.7.7]
* ECSE_1163: DNA polymerase III delta' subunit [K02341; EC 2.7.7.7]
* ECSE_0211: DNA polymerase III epsilon subunit [K02342; EC 2.7.7.7]
* ECSE_2017: DNA polymerase III theta subunit [K02345; EC 2.7.7.7]
* ECSE_4565: DNA polymerase III chi subunit [K02339; EC 2.7.7.7]
* ECSE_4646: DNA polymerase III psi subunit [K02344; EC 2.7.7.7]
* ECSE_3928: putative DNA ligase [K01972; EC 6.5.1.2]
* ECSE_2702: DNA ligase [K01972; EC 6.5.1.2]
* ECSE_3648: DNA adenine methylase [K06223; EC 2.1.1.72]

The pathway described above: Mismatch repair - Escherichia coli O152:H28 SE11 (commensal)
KEGG pathway ecy03430
Class: Genetic Information Processing > Replication and repair
